One subsystem of AGORA2 Escherichia coli O157 H7 str Sakai, a genome-scale metabolic model of Escherichia coli O157 H7 str Sakai, version 2.01: 19 reactions and 13 genes.

reaction | equation | compartment | EC | gene rule | PMID
adenosylcobinamide-phosphate synthase | adenosyl-cobyric acid + 1-Aminopropan-2-ol + ATP → Adenosyl cobinamide + ADP + H+ + phosphate | cytosol | 6.3.1.10 | 386585.9.1585.peg | -
Adenosyl cobinamide kinase | Adenosyl cobinamide + ATP → Adenosyl cobinamide phosphate + ADP + H+ | cytosol | 2.7.1.156 | 386585.9.peg.2921 | -
Adenosyl cobinamide phosphate guanyltransferase | Adenosyl cobinamide phosphate + GTP + H+ → Adenosine-GDP-cobinamide + Diphosphate | cytosol | 2.7.1.156 | 386585.9.2921_35.peg | -
Adenosylcobalamin 5-phosphate synthase | Adenosine-GDP-cobinamide + N1-(alpha-D-ribosyl)-5,6-dimethylbenzimidazole → Adenosylcobalamin + GMP + H+ | cytosol | 3.1.3.73 | 386585.9.2920_37.peg | -
cob(I)alamin adenosyltransferase | ATP + Cob(I)alamin + H+ ⇌ Adenosylcobalamin + triphosphate(5-) | cytosol | 2.5.1.17 | 386585.9.peg.1940 or 386585.9.peg.875 | -
Cobinamide adenyltransferase | ATP + Cobinamide + H+ ⇌ Adenosyl cobinamide + triphosphate(5-) | cytosol | 2.5.1.17 | 386585.9.peg.1940 or 386585.9.peg.875 | -
Adenosyl cobinamide kinase (GTP) | Adenosyl cobinamide + GTP → Adenosyl cobinamide phosphate + GDP + H+ | cytosol | 2.7.1.156 | 386585.9.peg.2921 | -
adenosylcobinamide-phosphate synthase | adenosyl-cobyric acid + D-1-Aminopropan-2-ol O-phosphate + ATP → Adenosyl cobinamide phosphate + ADP + H+ + phosphate | cytosol | 6.3.1.10 | 386585.9.1585.peg | -
precorrin-4 C11-methyltransferase | S-Adenosyl-L-methionine + cobalt-precorrin 4 → S-Adenosyl-L-homocysteine + cobalt-precorrin 5 + H+ | cytosol | 2.1.1.133 | - | -
precorrin-5 C1-methyltransferase | S-Adenosyl-L-methionine + cobalt-precorrin 5 + H2O → Acetaldehyde + S-Adenosyl-L-homocysteine + cobalt-precorrin 6 + H+ | cytosol | 2.1.1.- | - | -
Oxygen Independent coproporphyrinogen-III oxidase | 2 S-Adenosyl-L-methionine + Coproporphyrinogen III → 2 CO2 + 2 5-Deoxyadenosine + 2 L-methionine + Protoporphyrinogen IX | cytosol | 1.3.99.22 | 386585.9.peg.5001 | -
protoporphyrinogen oxidase (anaerobic) | 3 Fumarate + Protoporphyrinogen IX → Protoporphyrin + 3 Succinate | cytosol | 1.3.3.4 | 386585.9.peg.4987 | -
cob(II)yrinic acid a,c-diamide reductase | 2 Cob(II)yrinate a,c diamide + NADH → 2 Cob(I)yrinate a,c diamide + H+ + NAD+ | cytosol | 1.16.8.1 | - | -
cob(I)yrinic acid a,c-diamide adenosyltransferase | ATP + Cob(I)yrinate a,c diamide + H+ → Adenosyl cobyrinate diamide + triphosphate(5-) | cytosol | 2.5.1.17 | 386585.9.1940_31.peg or 386585.9.875_31.peg | -
L threonine kinase | ATP + L-threonine → ADP + H+ + L-Threonine O-3-phosphate | cytosol | 2.7.1.177 | - | -
alpha-ribazole 5-phosphate phosphatase | N1-(5-Phospho-alpha-D-ribosyl)-5,6-dimethylbenzimidazole + H2O → phosphate + N1-(alpha-D-ribosyl)-5,6-dimethylbenzimidazole | cytosol | 3.1.3.- | 386585.9.peg.788 | -
uroporphyrinogen methyltransferase | 2 S-Adenosyl-L-methionine + Uroporphyrinogen III → 2 S-Adenosyl-L-homocysteine + dihydrosirohydrochlorin + H+ | cytosol | 2.1.1.107 | 386585.9.peg.4404 | -
sirohydrochlorin dehydrogenase (NAD) | dihydrosirohydrochlorin + NAD+ → H+ + NADH + sirohydrochlorin | cytosol | 1.3.1.76, 2.1.1.107 | 386585.9.4404_1.peg or 386585.9.4404_1.peg | -
sirohydrochlorin ferrochelatase | Fe2+ + sirohydrochlorin → 3 H+ + Siroheme | cytosol | 2.1.1.107, 1.3.1.76, 4.99.1.4 | 386585.9.peg.4404 | -

Genes: 386585.9.2921_35.peg, 386585.9.1585.peg, 386585.9.peg.2921, 386585.9.2920_37.peg, 386585.9.peg.1940, 386585.9.peg.875, 386585.9.peg.5001, 386585.9.1940_31.peg, 386585.9.875_31.peg, 386585.9.peg.4987, 386585.9.peg.788, 386585.9.4404_1.peg, 386585.9.peg.4404

Subsystem: Vitamin B12 metabolism